Vibrio_vulnificus_YJ016_SEED_model (yw595/SEED): Inositol catabolism
Organism: Vibrio vulnificus YJ016
3 reactions and 2 genes.

1. 1D-myo-Inositol 3-phosphate phosphahydrolase (rxn00883), EC 3.1.3.25
   H2O + Inositol 3-phosphate -> Phosphate + H+ + L-Inositol  (cytosol)
   Genes: peg.5520

2. 3-Oxopropanoate:NAD+ oxidoreductase (decarboxylating, (rxn00501), EC 1.2.1.18
   NAD + CoA + 3-Oxopropanoate <-> NADH + CO2 + Acetyl-CoA  (cytosol)
   Genes: peg.5227

3. myo-Inositol 4-phosphate phosphahydrolase (rxn00882), EC 3.1.3.25
   H2O + Inositol 4-phosphate -> Phosphate + H+ + L-Inositol  (cytosol)
   Genes: peg.5520

Genes: peg.5520, peg.5227